AGORA2 Enterococcus faecalis RMC5: Glycine, serine, alanine, and threonine metabolism
Organism: Enterococcus faecalis RMC5
11 reactions and 9 genes.

- L-aspartate + ATP -> 4-Phospho-L-aspartate + ADP in the cytosol. aspartate kinase, irreversible, encoded by 1169289.3.309.peg.
- L-Aspartate 4-semialdehyde + NADP+ + phosphate <-> 4-Phospho-L-aspartate + H+ + NADPH in the cytosol. aspartate-semialdehyde dehydrogenase (EC 1.2.1.11), encoded by 1169289.3.978_2.peg.
- S-Aminomethyldihydrolipoylprotein + 5,6,7,8-Tetrahydrofolate -> Dihydrolipolprotein + 5,10-Methylenetetrahydrofolate + Ammonium in the cytosol. glycine cleavage complex (EC 2.1.2.10), encoded by WMI_RS13575 and unknown gene.
- Dihydrolipolprotein + NAD+ -> H+ + Lipoylprotein + NADH in the cytosol. glycine-cleavage complex (EC 1.8.1.4), encoded by (WMI_RS13575 and unknown genes and WMI_RS13575).
- L-serine + 5,6,7,8-Tetrahydrofolate <-> Glycine + H2O + 5,10-Methylenetetrahydrofolate in the cytosol. Glycine Hydroxymethyltransferase, Reversible (EC 2.1.2.1), encoded by 1169289.3.1964.peg.
- L-homoserine + NAD+ <-> L-Aspartate 4-semialdehyde + H+ + NADH in the cytosol. homoserine dehydrogenase (NADH) (EC 1.1.1.3), encoded by 1169289.3.1874.peg.
- L-homoserine + NADP+ <-> L-Aspartate 4-semialdehyde + H+ + NADPH in the cytosol. homoserine dehydrogenase (NADPH) (EC 1.1.1.3), encoded by 1169289.3.1874.peg.
- ATP + L-homoserine -> ADP + H+ + O-phosphonato-L-homoserine(2-) in the cytosol. homoserine kinase (EC 2.7.1.39), encoded by 1169289.3.1872_6.peg.
- H2O + O-phosphonato-L-homoserine(2-) -> phosphate + L-threonine in the cytosol. Threonine Synthase (EC 4.2.3.1), encoded by 1169289.3.1873.peg.
- 3-Phospho-D-glycerate + NAD+ <-> 3-phosphonatooxypyruvate(3-) + H+ + NADH in the cytosol. 3-Phospho-D-glycerateNAD+ 2-oxidoreductase (EC 1.1.1.95), encoded by 1169289.3.2475.peg.
- Pyruvate + L-serine <-> L-alanine + 3-hydroxypyruvate in the cytosol. serine-pyruvate aminotransferase (EC 2.6.1.51), encoded by WMI_RS15520 and WMI_RS15520.